urea cycle in an organism or community that the file does not name
Subsystem of filtered-Reactions.tbl (DriesClose/Validation-PaRMMoSaHN), a genome-scale metabolic model of an organism or community that the file does not name. It holds 5 reactions and 5 genes.

1. Carbon-dioxide:ammonia ligase (ADP-forming,carbamate-phosphorylating), EC 6.3.4.16, 2.7.2.5
   H2O + CO2 + NH3 + 2 ATP -> Phosphate + 3 H+ + 2 ADP + Carbamoylphosphate  (cytosol)
   Genes: BCPNCO_13450
   KEGG R00149; MetaNetX MNXR96884

2. Carbamoyl-phosphate:L-ornithine carbamoyltransferase, EC 2.1.3.3
   Carbamoylphosphate + Ornithine -> Phosphate + H+ + Citrulline  (cytosol)
   Genes: BCPNCO_01810
   KEGG R01398; MetaNetX MNXR102137

3. L-Citrulline:L-aspartate ligase (AMP-forming), EC 6.3.4.5
   ATP + L-Aspartate + Citrulline -> PPi + 2 H+ + AMP + L-Argininosuccinate  (cytosol)
   Genes: BCPNCO_05150
   MetaNetX MNXR95949

4. 2-(Nomega-L-arginino)succinate arginine-lyase (fumarate-forming), EC 4.3.2.1
   L-Argininosuccinate <-> Fumarate + L-Arginine  (cytosol)
   Genes: BCPNCO_05155
   MetaNetX MNXR95948

5. L-Arginine amidinohydrolase, EC 3.5.3.1
   H2O + L-Arginine -> Ornithine + Urea  (cytosol)
   Genes: BCPNCO_05560
   KEGG R00551; MetaNetX MNXR95945